AGORA 1.03 Gordonia terrae NBRC 100016: Galactose metabolism
Organism: Gordonia terrae NBRC 100016
4 reactions and 6 genes.

- 2-Dehydro-3-deoxy-D-galactonate 6-phosphate ⇌ Glyceraldehyde 3-phosphate + pyruvate in the cytosol. 2-dehydro-3-deoxy-6-phosphogalactonate aldolase (EC 4.1.2.21, 4.1.2.55), encoded by g.241256.CDS.3272.
- D-Glucose 1-phosphate + proton + UTP ⇌ Diphosphate + UDPglucose in the cytosol. UTP-Glucose-1-Phosphate Uridylyltransferase, encoded by g.241256.CDS.706.
- UDPglucose ⇌ UDP-D-galactose(2-) in the cytosol. UDPglucose 4-Epimerase (EC 5.1.3.2), encoded by g.241256.CDS.3710 or g.241256.CDS.1977 or g.241256.CDS.2228.
- Water + Lactose → D-Galactose + D-glucose in the cytosol. b-galactosidase (EC 3.2.1.108, 3.2.1.23), encoded by g.241256.CDS.773 or g.241256.CDS.773.